One subsystem of Path2Models BMID000000142221, a genome-scale metabolic model of Corynebacterium pseudotuberculosis (strain 1002): 1 reaction and 2 genes.
The model assigns no subsystems; reactions are grouped by the KEGG pathway of their KEGG reaction, so a group may be only a fragment of its pathway. Arrows are two-way because the pipeline did not curate directions.

- H(+) + malonyl-CoA(5-) + ADP + phosphate <=> acetyl-CoA(4-) + ATP + bicarbonate in the intracellular. Acetyl-CoA:carbon-dioxide ligase (ADP-forming) (EC 6.4.1.2), encoded by Cp1002_0606 or Cp1002_0476. KEGG R00742.

Subsystem: Tetracycline biosynthesis